A KEGG organism pathway
Organism: Rhizobium etli CFN 42 (Prokaryotes > Bacteria > Alphaproteobacteria > Rhizobium)
Derived from the reference map by orthology, which does not show that the pathway is active here.

Reactions:
* 4-Methylbenzyl alcohol => p-Tolualdehyde. 4-Methylbenzyl alcohol + NAD+ <=> p-Tolualdehyde + NADH + H+ (R05282, EC 1.1.1.90). Catalysed by aryl-alcohol dehydrogenase: RHE_PD00126.
* 2-Methylbenzyl alcohol => 2-Methylbenzaldehyde. 2-Methylbenzyl alcohol + NAD+ <=> 2-Methylbenzaldehyde + NADH + H+ (R05348, EC 1.1.1.90). Catalysed by aryl-alcohol dehydrogenase: RHE_PD00126.
* 3-Methylbenzyl alcohol => 3-Methylbenzaldehyde. 3-Methylbenzyl alcohol + NAD+ <=> 3-Methylbenzaldehyde + NADH + H+ (R05347, EC 1.1.1.90). Catalysed by aryl-alcohol dehydrogenase: RHE_PD00126.
* 4-Methylcatechol => 2-Hydroxy-5-methyl-cis,cis-muconic semialdehyde. 4-Methylcatechol + Oxygen <=> 2-Hydroxy-5-methyl-cis,cis-muconic semialdehyde (R05295, EC 1.13.11.2). Catalysed by catechol 2,3-dioxygenase: RHE_CH01232.
* 2-Hydroxy-5-methyl-cis,cis-muconate <=> 2-Oxo-5-methyl-cis-muconate (R05389, EC 5.3.2.6). Catalysed by 4-oxalocrotonate tautomerase: RHE_PE00135, RHE_PF00143.
* 2,3-Dihydroxytoluene => 2-Hydroxy-6-keto-2,4-heptadienoate. 2,3-Dihydroxytoluene + Oxygen <=> 2-Hydroxy-6-keto-2,4-heptadienoate (R04089, EC 1.13.11.2). Catalysed by catechol 2,3-dioxygenase: RHE_CH01232.

The pathway described above: Xylene degradation - Rhizobium etli CFN 42
KEGG pathway ret00622
Class: Metabolism > Xenobiotics biodegradation and metabolism
